One subsystem of Lactobacillus senioris DSM 24302 = JCM 17472 (Tjmoutinho/Lactobacillus), a genome-scale metabolic model of Lentilactobacillus senioris DSM 24302 = JCM 17472: 5 reactions and 3 genes.
The model file names no subsystems; reactions are grouped by the subsystem or pathway that their identifiers have in BiGG, VMH, KEGG or MetaCyc, so a group may be only a fragment of its pathway.

- H2O + NAD + D-Erythrose4-phosphate => NADH + 2 H+ + 4-Phosphoerythronate in the cytosol. D-erythrose 4-phosphate:NAD+ oxidoreductase (EC 1.2.1.72), encoded by 1423802_._4_._peg_._192.
- ATP + Pyridoxal <=> ADP + Pyridoxal phosphate + H+ in the cytosol. ATP:pyridoxal 5'-phosphotransferase (EC 2.7.1.35), encoded by 1423802_._4_._peg_._1166 or 1423802_._4_._peg_._103.
- ATP + Pyridoxol <=> ADP + H+ + Pyridoxine phosphate in the cytosol. ATP:pyridoxine 5'-phosphotransferase (EC 2.7.1.-, 2.7.1.35), encoded by 1423802_._4_._peg_._1166 or 1423802_._4_._peg_._103.
- ATP + PM <=> ADP + H+ + Pyridoxamine phosphate in the cytosol. ATP:pyridoxal 5'-phosphotransferase (EC 2.7.1.35), encoded by 1423802_._4_._peg_._1166 or 1423802_._4_._peg_._103.
- L-Glutamine + Glyceraldehyde3-phosphate + D-Ribulose5-phosphate => 3 H2O + Phosphate + Pyridoxal phosphate + L-Glutamate + H+ in the cytosol. Pyridoxal 5-phosphate synthase, no gene assigned.

Genes: 1423802_._4_._peg_._192, 1423802_._4_._peg_._1166, 1423802_._4_._peg_._103

Subsystem: Vitamin B6 metabolism